Phenylpropanoid biosynthesis in Secundilactobacillus silagei JCM 19001
Subsystem of Lactobacillus silagei JCM 19001 (Tjmoutinho/Lactobacillus), a genome-scale metabolic model of Secundilactobacillus silagei JCM 19001. It holds 4 reactions and 2 genes.
The model file names no subsystems; reactions are grouped by the subsystem or pathway that their identifiers have in BiGG, VMH, KEGG or MetaCyc, so a group may be only a fragment of its pathway.

1. sinapoyl aldehyde:NAD oxidoreductase (rxn05142_c), EC 1.2.1.68
   H2O + NAD + Sinapaldehyde ⇌ NADH + 2 H+ + Sinapate  (cytosol)
   Genes: 1302250_._3_._peg_._2872 or 1302250_._3_._peg_._2873

2. sinapoyl aldehyde:NADP oxidoreductase (rxn05143_c), EC 1.2.1.68
   H2O + NADP + Sinapaldehyde ⇌ NADPH + 2 H+ + Sinapate  (cytosol)
   Genes: 1302250_._3_._peg_._2872 or 1302250_._3_._peg_._2873

3. Coniferyl aldehyde:NAD oxidoreductase (rxn03970_c), EC 1.2.1.68
   H2O + NAD + Ferulaldehyde ⇌ NADH + 2 H+ + Ferulate  (cytosol)
   Genes: 1302250_._3_._peg_._2872 or 1302250_._3_._peg_._2873

4. Coniferyl aldehyde:NADP oxidoreductase (rxn03971_c), EC 1.2.1.68
   H2O + NADP + Ferulaldehyde ⇌ NADPH + 2 H+ + Ferulate  (cytosol)
   Genes: 1302250_._3_._peg_._2872 or 1302250_._3_._peg_._2873

Genes: 1302250_._3_._peg_._2872, 1302250_._3_._peg_._2873